Path2Models BMID000000141518: Tryptophan metabolism
Organism: Paenibacillus mucilaginosus (strain KNP414)
13 reactions and 20 genes.
The model assigns no subsystems; reactions are grouped by the KEGG pathway of their KEGG reaction, so a group may be only a fragment of its pathway. Arrows are two-way because the pipeline did not curate directions.

- 2 H(+) + 2 hydrogen peroxide + 2 superoxide + Cinnavalininate <=> 2 3-hydroxyanthranilate + 4 dioxygen in the intracellular. R02670 (EC 1.11.1.21, 1.11.1.6), encoded by KNP414_06513 or KNP414_07226 or KNP414_07888.
- H2O + an oxidized flavoprotein + 6-hydroxymelatonin <=> melatonin + a reduced flavoprotein + dioxygen in the intracellular. substrate,reduced-flaboprotein:oxygen oxidoreductase (RH-hydroxylating or -epoxidizing) (EC 1.14.14.1), encoded by KNP414_03453.
- H(+) + (5-hydroxyindol-3-yl)acetate + hydrogen peroxide <=> (5-hydroxyindol-3-yl)acetaldehyde + H2O + dioxygen in the intracellular. 5-hydroxyindoleacetaldehyde:oxygen oxidoreductase (EC 1.2.3.1), encoded by KNP414_02599.
- 2 H(+) + NADH(2-) + (5-hydroxyindol-3-yl)acetate <=> (5-hydroxyindol-3-yl)acetaldehyde + H2O + NAD(+) in the intracellular. 5-Hydroxyindoleacetaldehyde:NAD+ oxidoreductase (EC 1.2.1.3), encoded by KNP414_02599.
- H(+) + NADH(2-) + acetoacetyl-CoA(4-) <=> (S)-3-hydroxybutanoyl-CoA(4-) + NAD(+) in the intracellular. (S)-3-Hydroxybutanoyl-CoA:NAD+ oxidoreductase (EC 1.1.1.157, 1.1.1.211, 1.1.1.35), encoded by KNP414_06057 or KNP414_04014.
- H2O + crotonoyl-CoA(4-) <=> (S)-3-hydroxybutanoyl-CoA(4-) in the intracellular. (S)-3-Hydroxybutanoyl-CoA hydro-lyase (EC 4.2.1.-, 4.2.1.116, 4.2.1.17, 4.2.1.55), encoded by MetaCyc_GJD1_4014_MONOMER.
- H2O + indole-3-acetaldehyde + NAD(+) <=> 2 H(+) + NADH(2-) + indole-3-acetate in the intracellular. Indole-3-acetaldehyde:NAD+ oxidoreductase (EC 1.2.1.3), encoded by KNP414_02599.
- H2O + indole-3-acetamide <=> NH4(+) + indole-3-acetate in the intracellular. Indole-3-acetamide amidohydrolase (EC 3.5.1.4), encoded by KNP414_05979 or KNP414_07171 or MetaCyc_GJD1_2185_MONOMER or MetaCyc_GJD1_5979_MONOMER or MetaCyc_GJD1_7171_MONOMER.
- H(+) + indole-3-acetonitrile + 2 H2O <=> H(+) + NH4(+) + indole-3-acetate in the intracellular. 3-Indoleacetonitrile aminohydrolase (EC 3.5.5.1), encoded by MetaCyc_GJD1_2473_MONOMER or MetaCyc_GJD1_3000_MONOMER or MetaCyc_GJD1_4018_MONOMER.
- H(+) + 3-(indol-3-yl)pyruvate <=> CO(2) + indole-3-acetaldehyde in the intracellular. 3-(indol-3-yl)pyruvate carboxy-lyase [(2-indol-3-yl)acetaldehyde-forming] (EC 4.1.1.43, 4.1.1.74), encoded by KNP414_04557 or KNP414_05201 or MetaCyc_GJD1_4557_MONOMER.
- H2O + N-formylanthranilate <=> H(+) + anthranilate + formate in the intracellular. N-Formylanthranilate amidohydrolase (EC 3.5.1.9), encoded by KNP414_03552.
- H(+) + L-kynurenine zwitterion + formate <=> N-formyl-L-kynurenine zwitterion + H2O in the intracellular. N-Formyl-L-kynurenine amidohydrolase (EC 3.5.1.9), encoded by KNP414_03552.
- H2O + 5-hydroxy-N-formylkynurenine <=> H(+) + 5-hydroxy-L-kynurenine + formate in the intracellular. Aryl-formylamine amidohydrolase (EC 3.5.1.9), encoded by KNP414_03552.